EMBL GEMs Actinomyces odontolyticus ATCC 17982: Glutamate metabolism
Organism: Actinomyces odontolyticus ATCC 17982
3 reactions and 3 genes.
The model file names no subsystems; reactions are grouped by the subsystem or pathway that their identifiers have in BiGG, VMH, KEGG or MetaCyc, so a group may be only a fragment of its pathway.

1. Glutamine synthetase (GLNS), EC 6.3.1.2
   ATP + L-Glutamate + Ammonium => ADP + L-Glutamine + H+ + Phosphate  (cytosol)
   Genes: WP_034511742.1

2. Glutamate dehydrogenase (NADP) (GLUDy), EC 1.4.1.4
   L-Glutamate + H2O + NADP+ <=> 2-Oxoglutarate + H+ + NADPH + Ammonium  (cytosol)
   Genes: WP_003790117.1

3. Glutaminase (GLUNpp), EC 6.3.5.5
   L-Glutamine + H2O => L-Glutamate + Ammonium  (periplasm)
   Genes: WP_034512465.1

Genes: WP_034511742.1, WP_003790117.1, WP_034512465.1